Purine synthesis in Salmonella enterica subsp enterica serovar Enteritidis str CDC 2010K 1808
Subsystem of AGORA2 Salmonella enterica subsp enterica serovar Enteritidis str CDC 2010K 1808, a genome-scale metabolic model of Salmonella enterica subsp enterica serovar Enteritidis str CDC 2010K 1808, version 2.01. It holds 13 reactions and 12 genes.

1. adenylsuccinate lyase (ADSL1r), EC 4.3.2.2
   N6-(1,2-Dicarboxyethyl)-AMP ⇌ AMP + Fumarate  (cytosol)
   Genes: SEEE1808_RS26550
   Rhea 16856; KEGG R01083; MetaNetX MNXR95493

2. adenylosuccinate lyase (ADSL2r), EC 4.3.2.2
   (S)-2-[5-Amino-1-(5-phospho-D-ribosyl)imidazole-4-carboxamido]succinate ⇌ 5-Amino-1-(5-Phospho-D-ribosyl)imidazole-4-carboxamide + Fumarate  (cytosol)
   Genes: SEEE1808_RS26550
   MetaNetX MNXR95494

3. Phosphoribosylaminoimidazolecarboxamide Formyltransferase (AICART), EC 2.1.2.3
   10-Formyltetrahydrofolate + 5-Amino-1-(5-Phospho-D-ribosyl)imidazole-4-carboxamide ⇌ 5-Formamido-1-(5-phospho-D-ribosyl)imidazole-4-carboxamide + 5,6,7,8-Tetrahydrofolate  (cytosol)
   Genes: 886721.3.3231_12.peg
   Rhea 22195; KEGG R04560; MetaNetX MNXR95639

4. IMP Cyclohydrolase (IMPC), EC 2.1.2.3, 3.5.4.10
   H2O + IMP ⇌ 5-Formamido-1-(5-phospho-D-ribosyl)imidazole-4-carboxamide  (cytosol)
   Genes: 886721.3.3231_12.peg
   Rhea 18448; KEGG R01127; MetaNetX MNXR100783

5. Glutamine Phosphoribosyldiphosphate Amidotransferase (GLUPRT), EC 2.4.2.14
   L-glutamine + H2O + 5-Phospho-alpha-D-ribose 1-diphosphate → L-glutamate + Diphosphate + 5-Phospho-beta-D-ribosylamine  (cytosol)
   Genes: 886721.3.1328.peg
   Rhea 14908; KEGG R01072; MetaNetX MNXR100287

6. phosphoribosylglycinamide synthetase (PRAGS), EC 6.3.4.13
   ATP + Glycine + 5-Phospho-beta-D-ribosylamine → ADP + N1-(5-Phospho-D-ribosyl)glycinamide + H+ + phosphate  (cytosol)
   Genes: 886721.3.3232.peg
   MetaNetX MNXR69784

7. phosphoribosylglycinamide formyltransferase, irreversible (GARFTi), EC 2.1.2.2
   10-Formyltetrahydrofolate + N1-(5-Phospho-D-ribosyl)glycinamide → N2-Formyl-N1-(5-phospho-D-ribosyl)glycinamide + H+ + 5,6,7,8-Tetrahydrofolate  (cytosol)
   Genes: 886721.3.1184_3.peg or 886721.3.4422_4.peg
   MetaNetX MNXR2551

8. Phosphoribosylformylglycinamidine Synthase (PRFGS), EC 6.3.5.3
   ATP + N2-Formyl-N1-(5-phospho-D-ribosyl)glycinamide + L-glutamine + H2O → ADP + 2-(Formamido)-N1-(5-phospho-D-ribosyl)acetamidine + L-glutamate + H+ + phosphate  (cytosol)
   Genes: 886721.3.2897_5_6.peg or 886721.3.2897_5_6.peg
   MetaNetX MNXR103165

9. phosphoribosylaminoimidazole synthase (PRAIS), EC 6.3.3.1
   ATP + 2-(Formamido)-N1-(5-phospho-D-ribosyl)acetamidine → ADP + 5-amino-1-(5-phospho-D-ribosyl)imidazole + 2 H+ + phosphate  (cytosol)
   Genes: 886721.3.1185_8.peg
   MetaNetX MNXR103157

10. Phosphoribosylaminoimidazole carboxylase (AIRC4), EC 4.1.1.21
   5-amino-1-(5-phospho-D-ribosyl)imidazole + ATP + Bicarbonate → 5-amino-1-(5-phospho-D-ribosyl)imidazole-4-carboxylate + ADP + H+ + phosphate  (cytosol)
   Genes: 886721.3.3722_15.peg
   MetaNetX MNXR79878

11. phosphoribosylaminoimidazolesuccinocarboxamide synthase (PRASCSi), EC 6.3.2.6
   5-amino-1-(5-phospho-D-ribosyl)imidazole-4-carboxylate + L-aspartate + ATP → (S)-2-[5-Amino-1-(5-phospho-D-ribosyl)imidazole-4-carboxamido]succinate + ADP + H+ + phosphate  (cytosol)
   Genes: 886721.3.1200_10.peg
   MetaNetX MNXR103158

12. GAR transformylase-T (GART), EC 2.1.2.-
   ATP + Formate + N1-(5-Phospho-D-ribosyl)glycinamide → ADP + N2-Formyl-N1-(5-phospho-D-ribosyl)glycinamide + H+ + phosphate  (cytosol)
   Genes: SEEE1808_RS44960
   MetaNetX MNXR2552

13. Insosine Kinase (INSK), EC 2.7.1.73
   ATP + Inosine → ADP + H+ + IMP  (cytosol)
   Genes: SEEE1808_RS41475
   Rhea 21143; KEGG R01131; MetaNetX MNXR100845

Genes: SEEE1808_RS26550, 886721.3.3231_12.peg, 886721.3.3722_15.peg, 886721.3.1184_3.peg, 886721.3.4422_4.peg, SEEE1808_RS44960, 886721.3.1328.peg, SEEE1808_RS41475, 886721.3.3232.peg, 886721.3.1185_8.peg, 886721.3.1200_10.peg, 886721.3.2897_5_6.peg